Cardiolipin Biosynthesis CL(i-12:0/a-13:0/i-14:0/i-13:0)[rac] (SMP0357039)

Organism: Homo sapiens
Category: Metabolite Pathway / Metabolic

Summary
Cardiolipin (CL) is an important component of the inner mitochondrial membrane where it constitutes about 20% of the total lipid composition. It is essential for the optimal function of numerous enzymes that are involved in mitochondrial energy metabolism (Wikipedia). Cardiolipin biosynthesis occurs mainly in the mitochondria, but there also exists an alternative synthesis route for CDP-diacylglycerol that takes place in the endoplasmic reticulum. This second route may supplement this pathway. All membrane-localized enzymes are coloured dark green in the image. First, dihydroxyacetone phosphate (or glycerone phosphate) from glycolysis is used by the cytosolic enzyme glycerol-3-phosphate dehydrogenase [NAD(+)] to synthesize sn-glycerol 3-phosphate. Second, the mitochondrial outer membrane enzyme glycerol-3-phosphate acyltransferase esterifies an acyl-group to the sn-1 position of sn-glycerol 3-phosphate to form 1-acyl-sn-glycerol 3-phosphate (lysophosphatidic acid or LPA). Third, the enzyme 1-acyl-sn-glycerol-3-phosphate acyltransferase converts LPA into phosphatidic acid (PA or 1,2-diacyl-sn-glycerol 3-phosphate) by esterifying an acyl-group to the sn-2 position of the glycerol backbone. PA is then transferred to the inner mitochondrial membrane to continue cardiolipin synthesis. Fourth, magnesium-dependent phosphatidate cytidylyltransferase catalyzes the conversion of PA into CDP-diacylglycerol. Fifth, CDP-diacylglycerol--glycerol-3-phosphate 3-phosphatidyltransferase synthesizes phosphatidylglycerophosphate (PGP). Sixth, phosphatidylglycerophosphatase and protein-tyrosine phosphatase dephosphorylates PGP to form phosphatidylglycerol (PG). Last, cardiolipin synthase catalyzes the synthesis of cardiolipin by transferring a phosphatidyl group from a second CDP-diacylglycerol to PG. It requires a divalent metal cation cofactor.

Reactions among these elements
1. Dihydroxyacetone phosphate + NADH => Glycerol 3-phosphate + NAD; catalyst: Glycerol-3-phosphate dehydrogenase [NAD(+)], cytoplasmic (GPD1)
2. Isododecanoyl-CoA + Glycerol 3-phosphate => Coenzyme A + LysoPA(i-12:0/0:0); catalyst: Glycerol-3-phosphate acyltransferase (GPAM)
3. LysoPA(i-12:0/0:0) + Anteisotridecanoyl-CoA => PA(i-12:0/a-13:0) + Coenzyme A; catalyst: 1-Acyl-sn-glycerol-3-phosphate acyltransferase epsilon (AGPAT5)
4. Cytidine triphosphate + PA(i-12:0/a-13:0) => Pyrophosphate + CDP-DG(i-12:0/a-13:0); catalyst: Phosphatidate cytidylyltransferase 2 (CDS2)
5. CDP-DG(i-12:0/a-13:0) + Glycerol 3-phosphate => PGP(i-12:0/a-13:0) + Cytidine monophosphate; catalyst: CDP-diacylglycerol--glycerol-3-phosphate 3-phosphatidyltransferase, mitochondrial (PGS1)

Proteins
Glycerol-3-phosphate dehydrogenase [NAD(+)], cytoplasmic (GPD1, P21695); 1-Acyl-sn-glycerol-3-phosphate acyltransferase epsilon (AGPAT5, Q9NUQ2); Phosphatidate cytidylyltransferase 2 (CDS2, O95674); CDP-diacylglycerol--glycerol-3-phosphate 3-phosphatidyltransferase, mitochondrial (PGS1, Q32NB8); Phosphatidylglycerophosphatase and protein-tyrosine phosphatase 1 (PTPMT1, Q8WUK0); Cardiolipin synthase (CRLS1, Q9UJA2); Glycerol-3-phosphate acyltransferase

Genes in the diagram
GPAM

Metabolites
Anteisotridecanoyl-CoA; CDP-DG(i-12:0/a-13:0); CDP-DG(i-14:0/i-13:0); Coenzyme A; Cytidine monophosphate; Cytidine triphosphate; Dihydroxyacetone phosphate; Glycerol 3-phosphate; Hydrogen Ion; Isododecanoyl-CoA; LysoPA(i-12:0/0:0); NAD; NADH; PA(i-12:0/a-13:0); PG(16:0/16:0); PGP(i-12:0/a-13:0); Phosphate; Pyrophosphate; Water

References
PMID 16678169, PMID 21173190, PMID 22409430, PMID 16460752, PMID 24549054, PMID 7772607, PMID 14702039, PMID 17974005